One subsystem of AGORA2 Escherichia coli DEC8A, a genome-scale metabolic model of Escherichia coli DEC8A, version 2.01: 9 reactions and 18 genes.

1. N-acetylglutamate synthase, EC 2.3.1.1
   Acetyl-CoA + L-glutamate → N-acetyl-L-glutamate(2-) + CoA + H+  (cytosol)
   Genes: 868170.3.3366_1.peg

2. Acetylornithine deacetylase, reversible, EC 3.5.1.14, 3.5.1.16
   N(2)-acetyl-L-ornithine + H2O ⇌ Acetate + Ornithine  (cytosol)
   Genes: 868170.3.1601_14.peg or 868170.3.2156_10.peg or 868170.3.3181_14.peg or 868170.3.3965.peg

3. Glycine Amidinotransferase, Cytosolic, EC 2.1.4.1
   L-arginine + Glycine ⇌ guanidinoacetic acid + Ornithine  (cytosol)
   Genes: ECDEC8A_RS21150 or ECDEC8A_RS05130 or ECDEC8A_RS25470

4. ornithine carbamoyltransferase, EC 2.1.3.3
   Carbamoyl phosphate + Ornithine ⇌ L-citrulline + H+ + phosphate  (cytosol)
   Genes: 868170.3.5008_21.peg

5. Ornithine Decarboxylase, EC 4.1.1.17
   H+ + Ornithine → CO2 + Putrescine  (cytosol)
   Genes: (WP_001342032.1 or ECDEC8A_RS21795 or ECDEC8A_RS10165 or WP_000839773.1) or (ECDEC8A_RS10835 or WP_001120706.1)

6. Spermidine Synthase, EC 2.5.1.16
   S-Adenosylmethioninamine + Putrescine → 5-Methylthioadenosine + H+ + Spermidine  (cytosol)
   Genes: ECDEC8A_RS24935

7. N-acetyl-g-glutamyl-phosphate reductase, EC 1.2.1.38
   2-acetamido-5-oxopentanoate + NADP+ + phosphate ⇌ N-acetyl-L-gamma-glutamyl phosphate(3-) + H+ + NADPH  (cytosol)
   Genes: 868170.3.4653_5.peg

8. L-Glutamate 5-Semialdehyde Dehydratase (Spontaneous)
   L-Glutamate 5-semialdehyde → 1-Pyrroline-5-carboxylate + H2O + H+  (cytosol)

9. L-Glutamine:Pyruvate Aminotransferase, EC 2.6.1.15
   L-glutamine + Pyruvate → 2-oxoglutaramate + L-alanine  (cytosol)
   Genes: WP_000069218.1

Subsystem: Urea cycle